One subsystem of HB (cumbof/muODE), a genome-scale metabolic model of an organism or community that the file does not name: 37 reactions and 1 gene.

- ATP + D-Glucose => H+ + ADP + D-glucose-6-phosphate in the cytosol. ATP:D-glucose 6-phosphotransferase (EC 2.7.1.1, 2.7.1.2), encoded by DS996842_1_203.
- D-Glucose + ITP => H+ + D-glucose-6-phosphate + IDP in the cytosol. ITP:D-glucose 6-phosphotransferase (EC 2.7.1.1, 2.7.1.2), encoded by DS996842_1_203.
- ATP + D-Fructose => H+ + ADP + D-fructose-6-phosphate in the cytosol. ATP:D-fructose 6-phosphotransferase (EC 2.7.1.1, 2.7.1.2), encoded by DS996842_1_203.
- ITP + D-Fructose => H+ + IDP + D-fructose-6-phosphate in the cytosol. ITP:D-fructose 6-phosphotransferase (EC 2.7.1.1, 2.7.1.2), encoded by DS996842_1_203.
- D-Glucose + dATP => H+ + D-glucose-6-phosphate + dADP in the cytosol. dATP:D-glucose 6-phosphotransferase (EC 2.7.1.1, 2.7.1.2), encoded by DS996842_1_203.
- D-Fructose + dATP => H+ + D-fructose-6-phosphate + dADP in the cytosol. dATP:D-fructose 6-phosphotransferase (EC 2.7.1.1, 2.7.1.2), encoded by DS996842_1_203.
- ATP + D-Mannose => H+ + ADP + D-mannose-6-phosphate in the cytosol. ATP:D-mannose 6-phosphotransferase (EC 2.7.1.1, 2.7.1.2), encoded by DS996842_1_203.
- ITP + D-Mannose => H+ + IDP + D-mannose-6-phosphate in the cytosol. ITP:D-mannose 6-phosphotransferase (EC 2.7.1.1, 2.7.1.2), encoded by DS996842_1_203.
- dATP + D-Mannose => H+ + D-mannose-6-phosphate + dADP in the cytosol. dATP:D-mannose 6-phosphotransferase (EC 2.7.1.1, 2.7.1.2), encoded by DS996842_1_203.
- beta-D-Glucose + ATP => H+ + ADP + beta-D-Glucose 6-phosphate in the cytosol. ATP:beta-D-glucose 6-phosphotransferase (EC 2.7.1.1, 2.7.1.2), encoded by DS996842_1_203.
- ATP + GLUM => H+ + ADP + D-Glucosamine phosphate in the cytosol. ATP:D-glucosamine 6-phosphotransferase (EC 2.7.1.1, 2.7.1.2), encoded by DS996842_1_203.
- ITP + GLUM => H+ + IDP + D-Glucosamine phosphate in the cytosol. ITP:D-glucosamine 6-phosphotransferase (EC 2.7.1.1, 2.7.1.2), encoded by DS996842_1_203.
- dATP + GLUM => H+ + D-Glucosamine phosphate + dADP in the cytosol. dATP:D-glucosamine 6-phosphotransferase (EC 2.7.1.1, 2.7.1.2), encoded by DS996842_1_203.
- ATP + D-Hexose => ADP + D-Hexose 6-phosphate in the cytosol. ATP:D-hexose 6-phosphotransferase (EC 2.7.1.1, 2.7.1.2), encoded by DS996842_1_203.
- ITP + D-Hexose => IDP + D-Hexose 6-phosphate in the cytosol. ITP:D-hexose 6-phosphotransferase (EC 2.7.1.1, 2.7.1.2), encoded by DS996842_1_203.
- dATP + D-Hexose => dADP + D-Hexose 6-phosphate in the cytosol. dATP:D-hexose 6-phosphotransferase (EC 2.7.1.1, 2.7.1.2), encoded by DS996842_1_203.
- ATP + Sorbitol => H+ + ADP + Sorbitol 6-phosphate in the cytosol. ATP:D-hexose 6-phosphotransferase (EC 2.7.1.1, 2.7.1.2), encoded by DS996842_1_203.
- ITP + Sorbitol => H+ + IDP + Sorbitol 6-phosphate in the cytosol. ITP:D-hexose 6-phosphotransferase (EC 2.7.1.1, 2.7.1.2), encoded by DS996842_1_203.
- dATP + Sorbitol => H+ + dADP + Sorbitol 6-phosphate in the cytosol. dATP:D-hexose 6-phosphotransferase (EC 2.7.1.1, 2.7.1.2), encoded by DS996842_1_203.
- ITP + ALPHA-D-GLUCOSE => H+ + IDP + 6-O-phosphonato-alpha-D-glucopyranose in the cytosol. ITP:D-glucose 6-phosphotransferase (EC 2.7.1.1, 2.7.1.2), encoded by DS996842_1_203.
- beta-D-Glucose + ITP => H+ + IDP + beta-D-Glucose 6-phosphate in the cytosol. ITP:D-glucose 6-phosphotransferase (EC 2.7.1.1, 2.7.1.2), encoded by DS996842_1_203.
- ATP + D-Fructose => H+ + ADP + 6-O-phosphonato-beta-D-fructofuranose in the cytosol. ATP:D-fructose 6-phosphotransferase (EC 2.7.1.1, 2.7.1.2), encoded by DS996842_1_203.
- ITP + D-Fructose => H+ + IDP + 6-O-phosphonato-beta-D-fructofuranose in the cytosol. ITP:D-fructose 6-phosphotransferase (EC 2.7.1.1, 2.7.1.2), encoded by DS996842_1_203.
- dATP + ALPHA-D-GLUCOSE => H+ + dADP + 6-O-phosphonato-alpha-D-glucopyranose in the cytosol. dATP:D-glucose 6-phosphotransferase (EC 2.7.1.1, 2.7.1.2), encoded by DS996842_1_203.
- beta-D-Glucose + dATP => H+ + dADP + beta-D-Glucose 6-phosphate in the cytosol. dATP:D-glucose 6-phosphotransferase (EC 2.7.1.1, 2.7.1.2), encoded by DS996842_1_203.
- D-Fructose + dATP => H+ + dADP + 6-O-phosphonato-beta-D-fructofuranose in the cytosol. dATP:D-fructose 6-phosphotransferase (EC 2.7.1.1, 2.7.1.2), encoded by DS996842_1_203.
- ATP + ALPHA-D-MANNOSE => H+ + ADP + D-mannose-6-phosphate in the cytosol. ATP:D-mannose 6-phosphotransferase (EC 2.7.1.1, 2.7.1.2), encoded by DS996842_1_203.
- ATP + beta-D-Mannose => H+ + ADP + D-mannose-6-phosphate in the cytosol. ATP:D-mannose 6-phosphotransferase (EC 2.7.1.1, 2.7.1.2), encoded by DS996842_1_203.
- ITP + ALPHA-D-MANNOSE => H+ + IDP + D-mannose-6-phosphate in the cytosol. ITP:D-mannose 6-phosphotransferase (EC 2.7.1.1, 2.7.1.2), encoded by DS996842_1_203.
- ITP + beta-D-Mannose => H+ + IDP + D-mannose-6-phosphate in the cytosol. ITP:D-mannose 6-phosphotransferase (EC 2.7.1.1, 2.7.1.2), encoded by DS996842_1_203.
- dATP + ALPHA-D-MANNOSE => H+ + D-mannose-6-phosphate + dADP in the cytosol. dATP:D-mannose 6-phosphotransferase (EC 2.7.1.1, 2.7.1.2), encoded by DS996842_1_203.
- dATP + beta-D-Mannose => H+ + D-mannose-6-phosphate + dADP in the cytosol. dATP:D-mannose 6-phosphotransferase (EC 2.7.1.1, 2.7.1.2), encoded by DS996842_1_203.
- ATP + ALPHA-D-GLUCOSE => H+ + ADP + 6-O-phosphonato-alpha-D-glucopyranose in the cytosol. ATP:alpha-D-glucose 6-phosphotransferase (EC 2.7.1.1, 2.7.1.2), encoded by DS996842_1_203.
- ATP + beta-D-Glucosamine => H+ + ADP + D-Glucosamine phosphate in the cytosol. ATP:D-glucosamine 6-phosphotransferase (EC 2.7.1.1, 2.7.1.2), encoded by DS996842_1_203.
- ITP + beta-D-Glucosamine => H+ + IDP + D-Glucosamine phosphate in the cytosol. ITP:D-glucosamine 6-phosphotransferase (EC 2.7.1.1, 2.7.1.2), encoded by DS996842_1_203.
- dATP + beta-D-Glucosamine => H+ + D-Glucosamine phosphate + dADP in the cytosol. dATP:D-glucosamine 6-phosphotransferase (EC 2.7.1.1, 2.7.1.2), encoded by DS996842_1_203.
- ATP + FRUCTOSE => H+ + ADP + 6-O-phosphonato-beta-D-fructofuranose in the cytosol. ATP:D-fructose 6-phosphotransferase (EC 2.7.1.1, 2.7.1.2), encoded by DS996842_1_203.

Subsystem: trehalose degradation I (low osmolarity)